Pathway: Metabolic pathways - Chlamydia pecorum P787 (part 1 of 3)
KEGG pathway cpec01100
Organism: Chlamydia pecorum P787 (Prokaryotes > Bacteria > Chlamydiota > Chlamydia)
Genes are placed on KEGG's reference pathway by orthology. The organism may not use every step.
Class: Pathway map

[Fatty acid biosynthesis, elongation (module M00083, complete in this genome)]
1. Acetyl-[acyl-carrier protein] + Malonyl-[acyl-carrier protein] <=> Acetoacetyl-[acp]. Acetyl-[acyl-carrier protein] + Malonyl-[acyl-carrier protein] <=> Acetoacetyl-[acp] + CO2 + Acyl-carrier protein (R04355, EC 2.3.1.179). Catalysed by 3-oxoacyl-[acyl-carrier-protein] synthase II: fabF (CPE3_0808).
2. Acetoacetyl-[acp] <=> (3R)-3-Hydroxybutanoyl-[acyl-carrier protein]. (3R)-3-Hydroxybutanoyl-[acyl-carrier protein] + NADP+ <=> Acetoacetyl-[acp] + NADPH + H+ (R04533, EC 1.1.1.100). Catalysed by 3-oxoacyl-[acyl-carrier protein] reductase: fabG (CPE3_0471), CPE3_0687.
3. (3R)-3-Hydroxybutanoyl-[acyl-carrier protein] <=> But-2-enoyl-[acyl-carrier protein]. (3R)-3-Hydroxybutanoyl-[acyl-carrier protein] <=> But-2-enoyl-[acyl-carrier protein] + H2O (R04428, EC 4.2.1.59). Catalysed by 3-hydroxyacyl-[acyl-carrier-protein] dehydratase: fabZ (CPE3_0092).
4. But-2-enoyl-[acyl-carrier protein] <=> Butyryl-[acp]. Butyryl-[acp] + NAD+ <=> But-2-enoyl-[acyl-carrier protein] + NADH + H+ (R04429, EC 1.3.1.9). Catalysed by enoyl-[acyl-carrier protein] reductase I: CPE3_0378. Alternatively: Butyryl-[acp] + NADP+ <=> But-2-enoyl-[acyl-carrier protein] + NADPH + H+ (R04430, EC 1.3.1.10). Catalysed by enoyl-[acyl-carrier protein] reductase I: CPE3_0378.
5. Butyryl-[acp] + Malonyl-[acyl-carrier protein] <=> 3-Oxohexanoyl-[acp]. Butyryl-[acp] + Malonyl-[acyl-carrier protein] <=> 3-Oxohexanoyl-[acp] + CO2 + Acyl-carrier protein (R04952, EC 2.3.1.179). Catalysed by 3-oxoacyl-[acyl-carrier-protein] synthase II: fabF.
6. 3-Oxohexanoyl-[acp] <=> (3R)-3-Hydroxyhexanoyl-[acyl-carrier protein]. (3R)-3-Hydroxyhexanoyl-[acyl-carrier protein] + NADP+ <=> 3-Oxohexanoyl-[acp] + NADPH + H+ (R04953, EC 1.1.1.100). Catalysed by 3-oxoacyl-[acyl-carrier protein] reductase: fabG, CPE3_0687.
7. (3R)-3-Hydroxyhexanoyl-[acyl-carrier protein] <=> trans-Hex-2-enoyl-[acp]. (3R)-3-Hydroxyhexanoyl-[acyl-carrier protein] <=> trans-Hex-2-enoyl-[acp] + H2O (R04954, EC 4.2.1.59). Catalysed by 3-hydroxyacyl-[acyl-carrier-protein] dehydratase: fabZ.
8. trans-Hex-2-enoyl-[acp] <=> Hexanoyl-[acp]. Hexanoyl-[acp] + NAD+ <=> trans-Hex-2-enoyl-[acp] + NADH + H+ (R04955, EC 1.3.1.9). Catalysed by enoyl-[acyl-carrier protein] reductase I: CPE3_0378. Alternatively: Hexanoyl-[acp] + NADP+ <=> trans-Hex-2-enoyl-[acp] + NADPH + H+ (R04956, EC 1.3.1.10). Catalysed by enoyl-[acyl-carrier protein] reductase I: CPE3_0378.
9. Hexanoyl-[acp] + Malonyl-[acyl-carrier protein] <=> 3-Oxooctanoyl-[acp]. Hexanoyl-[acp] + Malonyl-[acyl-carrier protein] <=> 3-Oxooctanoyl-[acp] + CO2 + Acyl-carrier protein (R04957, EC 2.3.1.179). Catalysed by 3-oxoacyl-[acyl-carrier-protein] synthase II: fabF.
10. 3-Oxooctanoyl-[acp] <=> (3R)-3-Hydroxyoctanoyl-[acyl-carrier protein]. (3R)-3-Hydroxyoctanoyl-[acyl-carrier protein] + NADP+ <=> 3-Oxooctanoyl-[acp] + NADPH + H+ (R04536, EC 1.1.1.100). Catalysed by 3-oxoacyl-[acyl-carrier protein] reductase: fabG, CPE3_0687.
11. (3R)-3-Hydroxyoctanoyl-[acyl-carrier protein] <=> trans-Oct-2-enoyl-[acp]. (3R)-3-Hydroxyoctanoyl-[acyl-carrier protein] <=> trans-Oct-2-enoyl-[acp] + H2O (R04537, EC 4.2.1.59). Catalysed by 3-hydroxyacyl-[acyl-carrier-protein] dehydratase: fabZ.
12. trans-Oct-2-enoyl-[acp] <=> Octanoyl-[acp]. Octanoyl-[acp] + NAD+ <=> trans-Oct-2-enoyl-[acp] + NADH + H+ (R04958, EC 1.3.1.9). Catalysed by enoyl-[acyl-carrier protein] reductase I: CPE3_0378. Alternatively: Octanoyl-[acp] + NADP+ <=> trans-Oct-2-enoyl-[acp] + NADPH + H+ (R04959, EC 1.3.1.10). Catalysed by enoyl-[acyl-carrier protein] reductase I: CPE3_0378.
13. Octanoyl-[acp] + Malonyl-[acyl-carrier protein] <=> 3-Oxodecanoyl-[acp]. Octanoyl-[acp] + Malonyl-[acyl-carrier protein] <=> 3-Oxodecanoyl-[acp] + CO2 + Acyl-carrier protein (R04960, EC 2.3.1.179). Catalysed by 3-oxoacyl-[acyl-carrier-protein] synthase II: fabF.
14. 3-Oxodecanoyl-[acp] <=> (3R)-3-Hydroxydecanoyl-[acyl-carrier protein]. (3R)-3-Hydroxydecanoyl-[acyl-carrier protein] + NADP+ <=> 3-Oxodecanoyl-[acp] + NADPH (R04534, EC 1.1.1.100). Catalysed by 3-oxoacyl-[acyl-carrier protein] reductase: fabG, CPE3_0687.
15. (3R)-3-Hydroxydecanoyl-[acyl-carrier protein] <=> trans-Dec-2-enoyl-[acp]. (3R)-3-Hydroxydecanoyl-[acyl-carrier protein] <=> trans-Dec-2-enoyl-[acp] + H2O (R04535, EC 4.2.1.59). Catalysed by 3-hydroxyacyl-[acyl-carrier-protein] dehydratase: fabZ.
16. trans-Dec-2-enoyl-[acp] <=> Decanoyl-[acp]. Decanoyl-[acp] + NAD+ <=> trans-Dec-2-enoyl-[acp] + NADH + H+ (R04961, EC 1.3.1.9). Catalysed by enoyl-[acyl-carrier protein] reductase I: CPE3_0378. Alternatively: Decanoyl-[acp] + NADP+ <=> trans-Dec-2-enoyl-[acp] + NADPH + H+ (R04962, EC 1.3.1.10). Catalysed by enoyl-[acyl-carrier protein] reductase I: CPE3_0378.
17. Decanoyl-[acp] + Malonyl-[acyl-carrier protein] <=> 3-Oxododecanoyl-[acp]. Decanoyl-[acp] + Malonyl-[acyl-carrier protein] <=> 3-Oxododecanoyl-[acp] + CO2 + Acyl-carrier protein (R04963, EC 2.3.1.179). Catalysed by 3-oxoacyl-[acyl-carrier-protein] synthase II: fabF.
18. 3-Oxododecanoyl-[acp] <=> (3R)-3-Hydroxydodecanoyl-[acyl-carrier protein]. (3R)-3-Hydroxydodecanoyl-[acyl-carrier protein] + NADP+ <=> 3-Oxododecanoyl-[acp] + NADPH + H+ (R04964, EC 1.1.1.100). Catalysed by 3-oxoacyl-[acyl-carrier protein] reductase: fabG, CPE3_0687.
19. (3R)-3-Hydroxydodecanoyl-[acyl-carrier protein] <=> trans-Dodec-2-enoyl-[acp]. (3R)-3-Hydroxydodecanoyl-[acyl-carrier protein] <=> trans-Dodec-2-enoyl-[acp] + H2O (R04965, EC 4.2.1.59). Catalysed by 3-hydroxyacyl-[acyl-carrier-protein] dehydratase: fabZ.
20. trans-Dodec-2-enoyl-[acp] <=> Dodecanoyl-[acyl-carrier protein]. Dodecanoyl-[acyl-carrier protein] + NAD+ <=> trans-Dodec-2-enoyl-[acp] + NADH + H+ (R04724, EC 1.3.1.9). Catalysed by enoyl-[acyl-carrier protein] reductase I: CPE3_0378. Alternatively: Dodecanoyl-[acyl-carrier protein] + NADP+ <=> trans-Dodec-2-enoyl-[acp] + NADPH + H+ (R04725, EC 1.3.1.10). Catalysed by enoyl-[acyl-carrier protein] reductase I: CPE3_0378.
21. Dodecanoyl-[acyl-carrier protein] + Malonyl-[acyl-carrier protein] <=> 3-Oxotetradecanoyl-[acp]. Dodecanoyl-[acyl-carrier protein] + Malonyl-[acyl-carrier protein] <=> 3-Oxotetradecanoyl-[acp] + CO2 + Acyl-carrier protein (R04726, EC 2.3.1.179). Catalysed by 3-oxoacyl-[acyl-carrier-protein] synthase II: fabF.
22. 3-Oxotetradecanoyl-[acp] <=> (3R)-3-Hydroxytetradecanoyl-[acyl-carrier protein]. (3R)-3-Hydroxytetradecanoyl-[acyl-carrier protein] + NADP+ <=> 3-Oxotetradecanoyl-[acp] + NADPH + H+ (R04566, EC 1.1.1.100). Catalysed by 3-oxoacyl-[acyl-carrier protein] reductase: fabG, CPE3_0687.
23. (3R)-3-Hydroxytetradecanoyl-[acyl-carrier protein] <=> trans-Tetradec-2-enoyl-[acp]. (3R)-3-Hydroxytetradecanoyl-[acyl-carrier protein] <=> trans-Tetradec-2-enoyl-[acp] + H2O (R04568, EC 4.2.1.59). Catalysed by 3-hydroxyacyl-[acyl-carrier-protein] dehydratase: fabZ.
24. trans-Tetradec-2-enoyl-[acp] <=> Tetradecanoyl-[acp]. Tetradecanoyl-[acp] + NAD+ <=> trans-Tetradec-2-enoyl-[acp] + NADH + H+ (R04966, EC 1.3.1.9). Catalysed by enoyl-[acyl-carrier protein] reductase I: CPE3_0378. Alternatively: Tetradecanoyl-[acp] + NADP+ <=> trans-Tetradec-2-enoyl-[acp] + NADPH + H+ (R04967, EC 1.3.1.10). Catalysed by enoyl-[acyl-carrier protein] reductase I: CPE3_0378.
25. Tetradecanoyl-[acp] + Malonyl-[acyl-carrier protein] <=> 3-Oxohexadecanoyl-[acp]. Tetradecanoyl-[acp] + Malonyl-[acyl-carrier protein] <=> 3-Oxohexadecanoyl-[acp] + CO2 + Acyl-carrier protein (R04968, EC 2.3.1.179). Catalysed by 3-oxoacyl-[acyl-carrier-protein] synthase II: fabF.
26. 3-Oxohexadecanoyl-[acp] <=> (3R)-3-Hydroxypalmitoyl-[acyl-carrier protein]. (3R)-3-Hydroxypalmitoyl-[acyl-carrier protein] + NADP+ <=> 3-Oxohexadecanoyl-[acp] + NADPH + H+ (R04543, EC 1.1.1.100). Catalysed by 3-oxoacyl-[acyl-carrier protein] reductase: fabG, CPE3_0687.
27. (3R)-3-Hydroxypalmitoyl-[acyl-carrier protein] <=> trans-Hexadec-2-enoyl-[acp]. (3R)-3-Hydroxypalmitoyl-[acyl-carrier protein] <=> trans-Hexadec-2-enoyl-[acp] + H2O (R04544, EC 4.2.1.59). Catalysed by 3-hydroxyacyl-[acyl-carrier-protein] dehydratase: fabZ.
28. trans-Hexadec-2-enoyl-[acp] <=> Hexadecanoyl-[acp]. Hexadecanoyl-[acp] + NAD+ <=> trans-Hexadec-2-enoyl-[acp] + NADH + H+ (R04969, EC 1.3.1.9). Catalysed by enoyl-[acyl-carrier protein] reductase I: CPE3_0378. Alternatively: Hexadecanoyl-[acp] + NADP+ <=> trans-Hexadec-2-enoyl-[acp] + NADPH + H+ (R04970, EC 1.3.1.10). Catalysed by enoyl-[acyl-carrier protein] reductase I: CPE3_0378.

[Pentose phosphate pathway (Pentose phosphate cycle) (module M00004, complete in this genome)]
1. beta-D-Glucose 6-phosphate <=> D-Glucono-1,5-lactone 6-phosphate. beta-D-Glucose 6-phosphate + NADP+ <=> D-Glucono-1,5-lactone 6-phosphate + NADPH + H+ (R02736, EC 1.1.1.363, 1.1.1.49). Catalysed by glucose-6-phosphate 1-dehydrogenase: zwf (CPE3_0526). Alternatively: beta-D-Glucose 6-phosphate + NAD+ <=> D-Glucono-1,5-lactone 6-phosphate + NADH + H+ (R10907, EC 1.1.1.363). Catalysed by glucose-6-phosphate 1-dehydrogenase: zwf.
2. D-Glucono-1,5-lactone 6-phosphate <=> 6-Phospho-D-gluconate. D-Glucono-1,5-lactone 6-phosphate + H2O <=> 6-Phospho-D-gluconate (R02035, EC 3.1.1.31). Catalysed by 6-phosphogluconolactonase: pgl (CPE3_0525).
3. 6-Phospho-D-gluconate <=> D-Ribulose 5-phosphate. 6-Phospho-D-gluconate + NADP+ <=> D-Ribulose 5-phosphate + CO2 + NADPH + H+ (R01528, EC 1.1.1.44). Catalysed by 6-phosphogluconate dehydrogenase: gnd (CPE3_0416). Alternatively: 6-Phospho-D-gluconate + NAD+ <=> D-Ribulose 5-phosphate + CO2 + NADH + H+ (R10221, EC 1.1.1.343). Catalysed by 6-phosphogluconate dehydrogenase: gnd.
4. D-Ribulose 5-phosphate <=> D-Xylulose 5-phosphate (R01529, EC 5.1.3.1). Catalysed by ribulose-phosphate 3-epimerase: rpe (CPE3_0564).
5. From the product of step 3: D-Ribulose 5-phosphate <=> D-Ribose 5-phosphate. D-Ribose 5-phosphate <=> D-Ribulose 5-phosphate (R01056, EC 5.3.1.6). Catalysed by ribose 5-phosphate isomerase A: rpiA (CPE3_0606).
6. D-Ribose 5-phosphate + D-Xylulose 5-phosphate <=> Sedoheptulose 7-phosphate + D-Glyceraldehyde 3-phosphate. Sedoheptulose 7-phosphate + D-Glyceraldehyde 3-phosphate <=> D-Ribose 5-phosphate + D-Xylulose 5-phosphate (R01641, EC 2.2.1.1). Catalysed by transketolase: tkt (CPE3_0831).
7. Sedoheptulose 7-phosphate + D-Glyceraldehyde 3-phosphate <=> D-Erythrose 4-phosphate + D-Fructose 6-phosphate (R08575, EC 2.2.1.2). Catalysed by transaldolase: tal (CPE3_0655).
8. D-Erythrose 4-phosphate + D-Xylulose 5-phosphate <=> D-Fructose 6-phosphate + D-Glyceraldehyde 3-phosphate. D-Fructose 6-phosphate + D-Glyceraldehyde 3-phosphate <=> D-Erythrose 4-phosphate + D-Xylulose 5-phosphate (R01067, EC 2.2.1.1). Catalysed by transketolase: tkt.
9. D-Fructose 6-phosphate <=> alpha-D-Glucose 6-phosphate. alpha-D-Glucose 6-phosphate <=> D-Fructose 6-phosphate (R13199, EC 5.3.1.9). Catalysed by glucose-6-phosphate isomerase: pgi (CPE3_0705).
10. alpha-D-Glucose 6-phosphate <=> beta-D-Glucose 6-phosphate (R02739, EC 5.3.1.9). Catalysed by glucose-6-phosphate isomerase: pgi.

[Heme biosynthesis, plants and bacteria, glutamate => heme (module M00121, complete in this genome)]
1. L-Glutamate <=> L-Glutamyl-tRNA(Glu). tRNA(Glu) + L-Glutamate + ATP <=> L-Glutamyl-tRNA(Glu) + Diphosphate + AMP (R05578, EC 6.1.1.17). Catalysed by glutamyl-tRNA synthetase: gltX (CPE3_0188).
2. L-Glutamyl-tRNA(Glu) <=> (S)-4-Amino-5-oxopentanoate. L-Glutamyl-tRNA(Glu) + NADPH + H+ <=> (S)-4-Amino-5-oxopentanoate + tRNA(Glu) + NADP+ (R04109, EC 1.2.1.70). Catalysed by glutamyl-tRNA reductase: hemA (CPE3_0030).
3. (S)-4-Amino-5-oxopentanoate <=> 5-Aminolevulinate. 5-Aminolevulinate <=> (S)-4-Amino-5-oxopentanoate (R02272, EC 5.4.3.8). Catalysed by glutamate-1-semialdehyde 2,1-aminomutase: hemL (CPE3_0603).
4. 5-Aminolevulinate <=> Porphobilinogen. 2 5-Aminolevulinate <=> Porphobilinogen + 2 H2O (R00036, EC 4.2.1.24). Catalysed by porphobilinogen synthase: hemB (CPE3_0001).
5. Porphobilinogen <=> Hydroxymethylbilane. 4 Porphobilinogen + H2O <=> Hydroxymethylbilane + 4 Ammonia (R00084, EC 2.5.1.61). Catalysed by hydroxymethylbilane synthase: hemC (CPE3_0331).
6. Hydroxymethylbilane <=> Uroporphyrinogen III. Hydroxymethylbilane <=> Uroporphyrinogen III + H2O (R03165, EC 4.2.1.75). Catalysed by uroporphyrinogen-III synthase: hemD (CPE3_0228).
7. Uroporphyrinogen III <=> Coproporphyrinogen III. Uroporphyrinogen III <=> Coproporphyrinogen III + 4 CO2 (R03197, EC 4.1.1.37). Catalysed by uroporphyrinogen decarboxylase: hemE (CPE3_0834).
8. Coproporphyrinogen III <=> Protoporphyrinogen IX. Coproporphyrinogen III + 2 S-Adenosyl-L-methionine <=> Protoporphyrinogen IX + 2 CO2 + 2 L-Methionine + 2 5'-Deoxyadenosine (R06895, EC 1.3.98.3). Catalysed by oxygen-independent coproporphyrinogen III oxidase: hemN_1 (CPE3_0835).
9. Protoporphyrinogen IX <=> Protoporphyrin. Protoporphyrinogen IX + 3 Oxygen <=> Protoporphyrin + 3 Hydrogen peroxide (R03222, EC 1.3.3.4). Catalysed by protoporphyrinogen/coproporphyrinogen III oxidase: hemG (CPE3_0836).
10. Protoporphyrin <=> Heme. Protoporphyrin + Fe2+ <=> Heme + 2 H+ (R00310, EC 4.98.1.1). Catalysed by protoporphyrin/coproporphyrin ferrochelatase: hemH (CPE3_0142).

[Deoxyribonucleotide biosynthesis, ADP/GDP/CDP/UDP => dATP/dGTP/dCTP/dUTP (module M00053, complete in this genome)]
1. ADP <=> dADP. dADP + Thioredoxin disulfide + H2O <=> Thioredoxin + ADP (R02017, EC 1.17.4.1). Catalysed by ribonucleoside-diphosphate reductase alpha chain: nrdA (CPE3_0750); ribonucleoside-diphosphate reductase beta chain: nrdB (CPE3_0749).
2. dADP <=> dATP. ATP + dADP <=> ADP + dATP (R01137, EC 2.7.4.6). Catalysed by nucleoside-diphosphate kinase: ndk (CPE3_0125).
3. New starting compound: GDP <=> dGDP. dGDP + Thioredoxin disulfide + H2O <=> GDP + Thioredoxin (R02019, EC 1.17.4.1). Catalysed by ribonucleoside-diphosphate reductase alpha chain: nrdA; ribonucleoside-diphosphate reductase beta chain: nrdB.
4. dGDP <=> dGTP. ATP + dGDP <=> ADP + dGTP (R01857, EC 2.7.4.6). Catalysed by nucleoside-diphosphate kinase: ndk.
5. New starting compound: CDP <=> dCDP. dCDP + Thioredoxin disulfide + H2O <=> Thioredoxin + CDP (R02024, EC 1.17.4.1). Catalysed by ribonucleoside-diphosphate reductase alpha chain: nrdA; ribonucleoside-diphosphate reductase beta chain: nrdB.
6. dCDP <=> dCTP. ATP + dCDP <=> ADP + dCTP (R02326, EC 2.7.4.6). Catalysed by nucleoside-diphosphate kinase: ndk.
7. New starting compound: UDP <=> dUDP. dUDP + Thioredoxin disulfide + H2O <=> Thioredoxin + UDP (R02018, EC 1.17.4.1). Catalysed by ribonucleoside-diphosphate reductase alpha chain: nrdA; ribonucleoside-diphosphate reductase beta chain: nrdB.
8. dUDP <=> dUTP. ATP + dUDP <=> ADP + dUTP (R02331, EC 2.7.4.6). Catalysed by nucleoside-diphosphate kinase: ndk.

[Shikimate pathway, phosphoenolpyruvate + erythrose-4P => chorismate (module M00022, complete in this genome)]
1. Phosphoenolpyruvate + D-Erythrose 4-phosphate <=> 2-Dehydro-3-deoxy-D-arabino-heptonate 7-phosphate. Phosphoenolpyruvate + D-Erythrose 4-phosphate + H2O <=> 2-Dehydro-3-deoxy-D-arabino-heptonate 7-phosphate + Orthophosphate (R01826, EC 2.5.1.54). Catalysed by 3-deoxy-7-phosphoheptulonate synthase: aroG (CPE3_0263).
2. 2-Dehydro-3-deoxy-D-arabino-heptonate 7-phosphate <=> 3-Dehydroquinate. 2-Dehydro-3-deoxy-D-arabino-heptonate 7-phosphate <=> 3-Dehydroquinate + Orthophosphate (R03083, EC 4.2.3.4). Catalysed by 3-dehydroquinate synthase: aroB (CPE3_0696).
3. 3-Dehydroquinate <=> 3-Dehydroshikimate. 3-Dehydroquinate <=> 3-Dehydroshikimate + H2O (R03084, EC 4.2.1.10). Catalysed by 3-dehydroquinate dehydratase / shikimate dehydrogenase: aroDE (CPE3_0697).
4. 3-Dehydroshikimate <=> Shikimate. Shikimate + NADP+ <=> 3-Dehydroshikimate + NADPH + H+ (R02413, EC 1.1.1.25). Catalysed by 3-dehydroquinate dehydratase / shikimate dehydrogenase: aroDE.
5. Shikimate <=> Shikimate 3-phosphate. ATP + Shikimate <=> ADP + Shikimate 3-phosphate (R02412, EC 2.7.1.71). Catalysed by shikimate kinase: aroK (CPE3_0694).
6. Shikimate 3-phosphate <=> 5-O-(1-Carboxyvinyl)-3-phosphoshikimate. Phosphoenolpyruvate + Shikimate 3-phosphate <=> Orthophosphate + 5-O-(1-Carboxyvinyl)-3-phosphoshikimate (R03460, EC 2.5.1.19). Catalysed by 3-phosphoshikimate 1-carboxyvinyltransferase: aroA (CPE3_0693).
7. 5-O-(1-Carboxyvinyl)-3-phosphoshikimate <=> Chorismate. 5-O-(1-Carboxyvinyl)-3-phosphoshikimate <=> Chorismate + Orthophosphate (R01714, EC 4.2.3.5). Catalysed by chorismate synthase: aroC (CPE3_0695).

[Glycolysis, core module involving three-carbon compounds (module M00002, complete in this genome)]
1. Glycerone phosphate <=> D-Glyceraldehyde 3-phosphate. D-Glyceraldehyde 3-phosphate <=> Glycerone phosphate (R01015, EC 5.3.1.1). Catalysed by triosephosphate isomerase (TIM): tpiA (CPE3_0308).
2. D-Glyceraldehyde 3-phosphate <=> 3-Phospho-D-glyceroyl phosphate. D-Glyceraldehyde 3-phosphate + Orthophosphate + NAD+ <=> 3-Phospho-D-glyceroyl phosphate + NADH + H+ (R01061, EC 1.2.1.12). Catalysed by glyceraldehyde 3-phosphate dehydrogenase (phosphorylating): gapA (CPE3_0119).
3. 3-Phospho-D-glyceroyl phosphate <=> 3-Phospho-D-glycerate. ATP + 3-Phospho-D-glycerate <=> ADP + 3-Phospho-D-glyceroyl phosphate (R01512, EC 2.7.2.3). Catalysed by phosphoglycerate kinase: pgk (CPE3_0067).
4. 3-Phospho-D-glycerate <=> 2-Phospho-D-glycerate. 2-Phospho-D-glycerate <=> 3-Phospho-D-glycerate (R01518, EC 5.4.2.11). Catalysed by 2,3-bisphosphoglycerate-dependent phosphoglycerate mutase: pgmA (CPE3_0863).
5. 2-Phospho-D-glycerate <=> Phosphoenolpyruvate. 2-Phospho-D-glycerate <=> Phosphoenolpyruvate + H2O (R00658, EC 4.2.1.11). Catalysed by enolase 1/2/3: eno (CPE3_0923).
6. Phosphoenolpyruvate <=> Pyruvate. ATP + Pyruvate <=> ADP + Phosphoenolpyruvate (R00200, EC 2.7.1.40). Catalysed by pyruvate kinase: pyk (CPE3_0641).

[Guanine ribonucleotide biosynthesis, IMP => GDP,GTP (module M00050, complete in this genome)]
1. IMP <=> Xanthosine 5'-phosphate. IMP + NAD+ + H2O <=> Xanthosine 5'-phosphate + NADH + H+ (R01130, EC 1.1.1.205). Catalysed by IMP dehydrogenase: CPE3_0546.
2. Xanthosine 5'-phosphate <=> GMP. ATP + Xanthosine 5'-phosphate + Ammonia <=> AMP + Diphosphate + GMP (R01230, EC 6.3.5.2). Catalysed by GMP synthase (glutamine-hydrolysing): guaA (CPE3_0547). Alternatively: ATP + Xanthosine 5'-phosphate + L-Glutamine + H2O <=> AMP + Diphosphate + GMP + L-Glutamate (R01231, EC 6.3.5.2). Catalysed by GMP synthase (glutamine-hydrolysing): guaA.
3. GMP <=> GDP. ATP + GMP <=> ADP + GDP (R00332, EC 2.7.4.8). Catalysed by guanylate kinase: gmk (CPE3_0619).
4. GDP <=> GTP. ATP + GDP <=> ADP + GTP (R00330, EC 2.7.4.6). Catalysed by nucleoside-diphosphate kinase: ndk.

[Pyrimidine ribonucleotide biosynthesis, UMP => UDP/UTP,CDP/CTP (module M00052, complete in this genome)]
1. UMP <=> UDP. ATP + UMP <=> ADP + UDP (R00158, EC 2.7.4.22). Catalysed by uridylate kinase: pyrH (CPE3_0049).
2. UDP <=> UTP. ATP + UDP <=> ADP + UTP (R00156, EC 2.7.4.6). Catalysed by nucleoside-diphosphate kinase: ndk.
3. UTP <=> CTP. ATP + UTP + Ammonia <=> ADP + Orthophosphate + CTP (R00571, EC 6.3.4.2). Catalysed by CTP synthase: pyrG (CPE3_0528). Alternatively: ATP + UTP + L-Glutamine + H2O <=> ADP + Orthophosphate + CTP + L-Glutamate (R00573, EC 6.3.4.2). Catalysed by CTP synthase: pyrG.
4. CTP <=> CDP. ATP + CDP <=> ADP + CTP (R00570, EC 2.7.4.6). Catalysed by nucleoside-diphosphate kinase: ndk.

[Citrate cycle, second carbon oxidation, 2-oxoglutarate => oxaloacetate (module M00011, complete in this genome)]
1. 2-Oxoglutarate + Enzyme N6-(lipoyl)lysine => [Dihydrolipoyllysine-residue succinyltransferase] S-succinyldihydrolipoyllysine. 2-Oxoglutarate + Thiamin diphosphate <=> 3-Carboxy-1-hydroxypropyl-ThPP + CO2 (R00621, EC 1.2.4.2). Catalysed by 2-oxoglutarate dehydrogenase E1 component: sucA (CPE3_0404). Then: 3-Carboxy-1-hydroxypropyl-ThPP + Enzyme N6-(lipoyl)lysine <=> [Dihydrolipoyllysine-residue succinyltransferase] S-succinyldihydrolipoyllysine + Thiamin diphosphate (R03316, EC 1.2.4.2). Catalysed by 2-oxoglutarate dehydrogenase E1 component: sucA. Alternatively: 2-Oxoglutarate + Enzyme N6-(lipoyl)lysine <=> [Dihydrolipoyllysine-residue succinyltransferase] S-succinyldihydrolipoyllysine + CO2 (R01700, EC 1.2.4.2). Catalysed by 2-oxoglutarate dehydrogenase E1 component: sucA.
2. [Dihydrolipoyllysine-residue succinyltransferase] S-succinyldihydrolipoyllysine => Succinyl-CoA + Enzyme N6-(dihydrolipoyl)lysine. Succinyl-CoA + Enzyme N6-(dihydrolipoyl)lysine <=> CoA + [Dihydrolipoyllysine-residue succinyltransferase] S-succinyldihydrolipoyllysine (R02570, EC 2.3.1.61). Catalysed by 2-oxoglutarate dehydrogenase E2 component (dihydrolipoamide succinyltransferase): CPE3_0223, sucB (CPE3_0405).
3. Enzyme N6-(dihydrolipoyl)lysine <=> Enzyme N6-(lipoyl)lysine. Enzyme N6-(dihydrolipoyl)lysine + NAD+ <=> Enzyme N6-(lipoyl)lysine + NADH + H+ (R07618, EC 1.8.1.4). Catalysed by dihydrolipoyl dehydrogenase: lpdA (CPE3_0893).
4. Succinyl-CoA <=> Succinate. ATP + Succinate + CoA <=> ADP + Orthophosphate + Succinyl-CoA (R00405, EC 6.2.1.5). Catalysed by succinyl-CoA synthetase alpha subunit: sucD (CPE3_0756); succinyl-CoA synthetase beta subunit: sucC (CPE3_0757).
5. Succinate <=> Fumarate. Quinone + Succinate <=> Hydroquinone + Fumarate (R02164, EC 1.3.5.1). Catalysed by succinate dehydrogenase flavoprotein subunit: sdhA (CPE3_0929); succinate dehydrogenase iron-sulfur subunit: sdhB (CPE3_0928); succinate dehydrogenase cytochrome b subunit: sdhC (CPE3_0930).
6. Fumarate <=> (S)-Malate. (S)-Malate <=> Fumarate + H2O (R01082, EC 4.2.1.2). Catalysed by fumarate hydratase, class II: fumC (CPE3_0718).
7. (S)-Malate <=> Oxaloacetate. (S)-Malate + NAD+ <=> Oxaloacetate + NADH + H+ (R00342, EC 1.1.1.37). Catalysed by malate dehydrogenase: mdhC (CPE3_0704).

[Biotin biosynthesis, pimeloyl-ACP/CoA => biotin (module M00123, complete in this genome)]
1. Pimeloyl-[acyl-carrier protein] <=> 8-Amino-7-oxononanoate. Pimeloyl-[acyl-carrier protein] + L-Alanine <=> 8-Amino-7-oxononanoate + Acyl-carrier protein + CO2 (R10124, EC 2.3.1.47). Catalysed by 8-amino-7-oxononanoate synthase: bioF (CPE3_0689), bioF1 (CPE3_0801).
2. New starting compound: Pimeloyl-CoA <=> 8-Amino-7-oxononanoate. Pimeloyl-CoA + L-Alanine <=> 8-Amino-7-oxononanoate + CoA + CO2 (R03210, EC 2.3.1.47). Catalysed by 8-amino-7-oxononanoate synthase: bioF, bioF1.
3. 8-Amino-7-oxononanoate <=> 7,8-Diaminononanoate. S-Adenosyl-L-methionine + 8-Amino-7-oxononanoate <=> S-Adenosyl-4-methylthio-2-oxobutanoate + 7,8-Diaminononanoate (R03231, EC 2.6.1.62). Catalysed by adenosylmethionine---8-amino-7-oxononanoate aminotransferase: bioA (CPE3_0691).
4. 7,8-Diaminononanoate <=> Dethiobiotin. ATP + 7,8-Diaminononanoate + CO2 <=> ADP + Orthophosphate + Dethiobiotin (R03182, EC 6.3.3.3). Catalysed by dethiobiotin synthetase: bioD (CPE3_0690).
5. Dethiobiotin <=> Biotin. Dethiobiotin + Sulfur donor + 2 S-Adenosyl-L-methionine + 2 e- + 2 H+ <=> Biotin + 2 L-Methionine + 2 5'-Deoxyadenosine (R01078, EC 2.8.1.6). Catalysed by biotin synthase: bioB (CPE3_0688).

[Fatty acid biosynthesis, initiation (module M00082, complete in this genome)]
1. Acetyl-CoA <=> Malonyl-CoA. ATP + Acetyl-CoA + HCO3- <=> ADP + Orthophosphate + Malonyl-CoA (R00742, EC 6.4.1.2). Catalysed by acetyl-CoA carboxylase, biotin carboxylase subunit: accC (CPE3_0561); acetyl-CoA carboxylase carboxyl transferase subunit alpha: accA (CPE3_0370); acetyl-CoA carboxylase carboxyl transferase subunit beta: accD (CPE3_0337); acetyl-CoA carboxylase biotin carboxyl carrier protein: accB (CPE3_0562).
2. Malonyl-CoA <=> Malonyl-[acyl-carrier protein]. Malonyl-CoA + Acyl-carrier protein <=> CoA + Malonyl-[acyl-carrier protein] (R01626, EC 2.3.1.39). Catalysed by [acyl-carrier-protein] S-malonyltransferase: fabD (CPE3_0470).
3. From the substrate of step 1: Acetyl-CoA <=> Acetyl-[acyl-carrier protein]. Reaction R01624. No gene is listed for this step.
4. Acetyl-[acyl-carrier protein] + Malonyl-[acyl-carrier protein] <=> Acetoacetyl-[acp]. Reaction R04355 (fabF), as in step 1 of module M00083.
* Alternative to steps 3-4: Acetyl-CoA + Malonyl-[acyl-carrier protein] <=> Acetoacetyl-[acp]. Acetyl-CoA + Malonyl-[acyl-carrier protein] <=> Acetoacetyl-[acp] + CoA + CO2 (R10707, EC 2.3.1.180). Catalysed by 3-oxoacyl-[acyl-carrier-protein] synthase III: fabH (CPE3_0469).

[UDP-GlcNAc biosynthesis, prokaryotes, Fru-6P => UDP-GlcNAc (module M00909, complete in this genome)]
1. D-Fructose 6-phosphate <=> D-Glucosamine 6-phosphate. L-Glutamine + D-Fructose 6-phosphate <=> L-Glutamate + D-Glucosamine 6-phosphate (R00768, EC 2.6.1.16). Catalysed by glutamine---fructose-6-phosphate transaminase (isomerizing): glmS (CPE3_0761).
2. D-Glucosamine 6-phosphate <=> alpha-D-Glucosamine 1-phosphate. alpha-D-Glucosamine 1-phosphate <=> D-Glucosamine 6-phosphate (R02060, EC 5.4.2.10). Catalysed by phosphoglucosamine mutase: glmM (CPE3_0762).
3. alpha-D-Glucosamine 1-phosphate <=> N-Acetyl-alpha-D-glucosamine 1-phosphate. Acetyl-CoA + alpha-D-Glucosamine 1-phosphate <=> CoA + N-Acetyl-alpha-D-glucosamine 1-phosphate (R05332, EC 2.3.1.157). Catalysed by glucosamine-1-phosphate N-acetyltransferase: glmU (CPE3_0965).
4. N-Acetyl-alpha-D-glucosamine 1-phosphate <=> UDP-N-acetyl-alpha-D-glucosamine. UTP + N-Acetyl-alpha-D-glucosamine 1-phosphate <=> Diphosphate + UDP-N-acetyl-alpha-D-glucosamine (R00416, EC 2.7.7.23). Catalysed by UDP-N-acetylglucosamine/UDP-N-acetylgalactosamine diphosphorylase: CPE3_0870.

[Phosphatidylethanolamine (PE) biosynthesis, PA => PS => PE (module M00093, complete in this genome)]
1. Phosphatidate <=> CDP-diacylglycerol. CTP + Phosphatidate <=> Diphosphate + CDP-diacylglycerol (R01799, EC 2.7.7.41). Catalysed by phosphatidate cytidylyltransferase: cdsA (CPE3_0180).
2. CDP-diacylglycerol <=> Phosphatidylserine. CDP-diacylglycerol + L-Serine <=> CMP + Phosphatidylserine (R01800, EC 2.7.8.8). Catalysed by CDP-diacylglycerol---serine O-phosphatidyltransferase: CPE3_0751.
3. Phosphatidylserine <=> Phosphatidylethanolamine. Phosphatidylserine <=> Phosphatidylethanolamine + CO2 (R02055, EC 4.1.1.65). Catalysed by phosphatidylserine decarboxylase: psdD (CPE3_0887).

[Glycogen biosynthesis, glucose-1P => glycogen/starch (module M00854, complete in this genome)]
1. D-Glucose 1-phosphate <=> UDP-glucose. Reaction R00289. No gene is listed for this step.
2. UDP-glucose <=> Amylose. Reaction R00292. No gene is listed for this step.
3. From the substrate of step 1: D-Glucose 1-phosphate <=> ADP-glucose. ATP + D-Glucose 1-phosphate <=> Diphosphate + ADP-glucose (R00948, EC 2.7.7.27). Catalysed by glucose-1-phosphate adenylyltransferase: glgC (CPE3_0138).
4. ADP-glucose <=> Amylose. ADP-glucose + Amylose <=> ADP + Amylose (R02421, EC 2.4.1.21). Catalysed by starch synthase: glgA (CPE3_0782).
5. Amylose <=> Starch (R02110, EC 2.4.1.18). Catalysed by 1,4-alpha-glucan branching enzyme: glgB (CPE3_0271).

[Reductive pentose phosphate cycle (Calvin cycle) (module M00165, partly present)]
1. CO2 + D-Ribulose 1,5-bisphosphate <=> 3-Phospho-D-glycerate. Reaction R00024. No gene is listed for this step.
2. 3-Phospho-D-glycerate <=> 3-Phospho-D-glyceroyl phosphate. Reaction R01512 (pgk), as in step 3 of module M00002.
3. 3-Phospho-D-glyceroyl phosphate <=> D-Glyceraldehyde 3-phosphate. Reaction R01061 (gapA), as in step 2 of module M00002.
4. D-Glyceraldehyde 3-phosphate <=> Glycerone phosphate. Reaction R01015 (tpiA), as in step 1 of module M00002.
5. D-Glyceraldehyde 3-phosphate + Glycerone phosphate <=> D-Fructose 1,6-bisphosphate. D-Fructose 1,6-bisphosphate <=> Glycerone phosphate + D-Glyceraldehyde 3-phosphate (R01068, EC 4.1.2.13). Catalysed by fructose-bisphosphate aldolase, class I: CPE3_0484.
6. D-Fructose 1,6-bisphosphate <=> D-Fructose 6-phosphate. Reaction R00762. No gene is listed for this step.
7. D-Fructose 6-phosphate + D-Glyceraldehyde 3-phosphate <=> D-Erythrose 4-phosphate + D-Xylulose 5-phosphate. Reaction R01067 (tkt), as in step 8 of module M00004.
8. D-Erythrose 4-phosphate + Glycerone phosphate <=> Sedoheptulose 1,7-bisphosphate. Sedoheptulose 1,7-bisphosphate <=> Glycerone phosphate + D-Erythrose 4-phosphate (R01829, EC 4.1.2.13). Catalysed by fructose-bisphosphate aldolase, class I: CPE3_0484.
9. From the product of step 7: D-Erythrose 4-phosphate + D-Fructose 6-phosphate <=> Sedoheptulose 7-phosphate + D-Glyceraldehyde 3-phosphate. Reaction R08575 (tal), as in step 7 of module M00004.
10. From the product of step 8: Sedoheptulose 1,7-bisphosphate <=> Sedoheptulose 7-phosphate. Reaction R01845. No gene is listed for this step.
11. Sedoheptulose 7-phosphate + D-Glyceraldehyde 3-phosphate <=> D-Ribose 5-phosphate + D-Xylulose 5-phosphate. Reaction R01641 (tkt), as in step 6 of module M00004.
12. D-Ribose 5-phosphate <=> D-Ribulose 5-phosphate. Reaction R01056 (rpiA), as in step 5 of module M00004.
13. From the product of step 11: D-Xylulose 5-phosphate <=> D-Ribulose 5-phosphate. Reaction R01529 (rpe), as in step 4 of module M00004.
14. D-Ribulose 5-phosphate <=> D-Ribulose 1,5-bisphosphate. Reaction R01523. No gene is listed for this step.

[Riboflavin biosynthesis, plants and bacteria, GTP => riboflavin/FMN/FAD (module M00125, partly present)]
1. GTP <=> 2,5-Diamino-6-(5-phospho-D-ribosylamino)pyrimidin-4(3H)-one. GTP + 4 H2O <=> Formate + 2,5-Diamino-6-(5-phospho-D-ribosylamino)pyrimidin-4(3H)-one + 2 Orthophosphate (R00425, EC 3.5.4.25). Catalysed by 3,4-dihydroxy 2-butanone 4-phosphate synthase / GTP cyclohydrolase II: ribA_ribB (CPE3_0854).
